superpathway of chorismate metabolism in an organism or community that the file does not name
Subsystem of bin17_IDBA_re-assembly_contigs.fa_assembly.RAST.mdl (vicru93/Community-scale-metabolic-modelling-in-AD), a genome-scale metabolic model of an organism or community that the file does not name. It holds 4 reactions and 1 gene.
The model file names no subsystems; reactions are grouped by the subsystem or pathway that their identifiers have in BiGG, VMH, KEGG or MetaCyc, so a group may be only a fragment of its pathway.

1. GTP 7,8-8,9-dihydrolase, EC 3.5.4.16
   H2O + GTP -> Formate + H+ + 7,8-Dihydroneopterin 3'-triphosphate  (cytosol)
   Genes: bin17_IDBA_re-assembly_contigs.fa_assembly.RAST.CDS.2263
   Rhea 17476; KEGG R00424; MetaNetX MNXR100453

2. 1,4-dihydroxy-2-naphthoate octaprenyltransferase, EC 2.5.1.74
   1-4-Dihydroxy-2-naphthoate + Farnesylfarnesylgeraniol -> CO2 + PPi + 2-Demethylmenaquinol 8  (cytosol)
   Rhea 30100; MetaNetX MNXR97408

3. 5-demethylubiquinone-8 methyltransferase, EC 2.1.1.64
   2-Octaprenyl-3-methyl-5-hydroxy-6-methoxy-1,4-benzoquinol + S-Adenosyl-L-methionine -> S-Adenosyl-homocysteine + H+ + Ubiquinol-8  (cytosol)
   MetaNetX MNXR97527

4. 2-Octaprenyl-6-methoxy-benzoquinol methylase, EC 2.1.1.201
   S-Adenosyl-L-methionine + 2-Octaprenyl-6-methoxy-1,4-benzoquinol -> S-Adenosyl-homocysteine + H+ + 2-Octaprenyl3-methyl-6-methoxy- 1,4-benzoquinol  (cytosol)
   MetaNetX MNXR115030